filtered-Reactions.tbl (DriesClose/Validation-PaRMMoSaHN): (S)-lactate fermentation to propanoate, acetate and hydrogen
Organism: an organism or community that the file does not name
7 reactions and 9 genes.

reaction | equation | compartment | EC | gene rule | PMID
rxn00225_c0: ATP:acetate phosphotransferase | ATP + Acetate <=> ADP + Acetylphosphate | cytosol | 2.7.2.1 | KDHFCO_11885 or KDHFCO_11890 | -
rxn00173_c0: acetyl-CoA:phosphate acetyltransferase | Phosphate + Acetyl-CoA <=> CoA + Acetylphosphate | cytosol | 2.3.1.8 | KDHFCO_04030 | -
rxn00499_c0: (S)-Lactate:NAD+ oxidoreductase | NAD + L-Lactate <=> H+ + Pyruvate + NADH | cytosol | 1.1.1.27 | KDHFCO_02065 or KDHFCO_02475 or KDHFCO_05870 or KDHFCO_07460 | -
rxn00157_c0: Acetyl-CoA:formate C-acetyltransferase | Pyruvate + CoA => Acetyl-CoA + Formate | cytosol | 2.3.1.54 | KDHFCO_03345 | -
rxn00250_c0: Pyruvate:carbon-dioxide ligase (ADP-forming) | Pyruvate + ATP + H2CO3 => Phosphate + H+ + ADP + Oxaloacetate | cytosol | 6.4.1.1 | KDHFCO_03370 | -
rxn02228_c0: 3-Mercaptolactate:NAD+ oxidoreductase | NAD + 3-Mercaptolactate <=> H+ + NADH + Mercaptopyruvate | cytosol | 1.1.1.27 | KDHFCO_02065 or KDHFCO_02475 or KDHFCO_05870 or KDHFCO_07460 | -
rxn04794_c0: propanoyl-CoA:formate C-propanoyltransferase | CoA + 2-Oxobutyrate => Formate + Propionyl-CoA | cytosol | 2.3.1.54 | KDHFCO_03345 | -